813.94 (emmamglass/PATHGENN): Aminobenzoate degradation
Organism: Chlamydia trachomatis
4 reactions and 6 genes.
The model file names no subsystems; reactions are grouped by the subsystem or pathway that their identifiers have in BiGG, VMH, KEGG or MetaCyc, so a group may be only a fragment of its pathway.
The model names genes by KEGG entries, such as vei:Veis_0353. These are probably homologs, not this organism's own genes.

1. Acylamide aminohydrolase (rxn03869_c), EC 3.5.1.4
   Benzamide + H2O → Benzoate + NH3  (cytosol)
   Genes: vei:Veis_0353 or lagg:B0E33_10030

2. 4-Hydroxybenzoate Carboxy-Lyase (Phenol-Forming) (rxn00921_c), EC 4.1.1.61
   4-Hydroxybenzoate + H+ → Phenol + CO2  (cytosol)
   Genes: ctr:CT_085 or ctr:CT_220

3. vanillin:NAD oxidoreductase (rxn03969_c), EC 1.2.1.67
   Vanillin + H2O + NAD ⇌ Vanillate + NADH + 2 H+  (cytosol)
   Genes: phr:C6569_00880

4. vanillate:oxygen oxidoreductase (demethylating) (rxn03586_c), EC 1.14.13.82
   NADH + O2 + H+ + Vanillate → Formaldehyde + Protocatechuate + H2O + NAD  (cytosol)
   Genes: mme:Marme_1173

Genes: vei:Veis_0353, lagg:B0E33_10030, ctr:CT_085, ctr:CT_220, phr:C6569_00880, mme:Marme_1173